A KEGG organism pathway
Organism: Bifidobacterium longum DJO10A (Prokaryotes > Bacteria > Actinomycetota > Bifidobacterium)
Derived from the reference map by orthology, which does not show that the pathway is active here.

Reactions:
* Acetaldehyde <=> Acetyl-CoA. Acetaldehyde + CoA + NAD+ <=> Acetyl-CoA + NADH + H+ (R00228, EC 1.2.1.10). Catalysed by acetaldehyde dehydrogenase / alcohol dehydrogenase: putA2 (BLD_1704).

Compounds on the reference map, across all species:
Pyruvate; Acetyl-CoA; Oxaloacetate; Acetaldehyde; Catechol; Succinyl-CoA; Phenol; 4-Hydroxybenzoate; Benzoate; 2,3-Dihydroxybenzoate; 3,4-Dihydroxybenzoate; Acetoacetyl-CoA; Benzoyl-CoA; Glutaryl-CoA; Hydroquinone; 3-Hydroxybenzoate; 2-Hydroxy-2,4-pentadienoate; 2,5-Dihydroxybenzoate; 2-Hydroxymuconate semialdehyde; 3-Oxoadipate; Crotonoyl-CoA; Pimeloyl-CoA; (S)-3-Hydroxybutanoyl-CoA; 3-Carboxy-cis,cis-muconate; 2-Carboxy-2,5-dihydro-5-oxofuran-2-acetate; Benzene; 2-Maleylacetate; 3-Oxoadipyl-CoA; Glutaconyl-1-CoA; cis,cis-Muconate; 2-Hydroxymuconate; 4-Methoxybenzoate; Benzene-1,2,4-triol; 4-Hydroxybenzoyl-CoA; gamma-Oxalocrotonate; 2-Oxo-2,3-dihydrofuran-5-acetate; 4-Hydroxy-2-oxopentanoate; 2-Pyrone-4,6-dicarboxylate; 3-Hydroxy-cis,cis-muconate; cis-1,2-Dihydrobenzene-1,2-diol; 4-Carboxy-4-hydroxy-2-oxoadipate; (1E,3E)-4-Hydroxybuta-1,3-diene-1,2,4-tricarboxylate; (1E)-4-Oxobut-1-ene-1,2,4-tricarboxylate; 3-Carboxy-2-hydroxymuconate semialdehyde; 4-Carboxy-2-hydroxymuconate semialdehyde; 3-Carboxy-2,5-dihydro-5-oxofuran-2-acetate; 2-Hydroxy-2-hydropyrone-4,6-dicarboxylate; Parapyruvate; 4-Methylene-2-oxoglutarate; (1R,6S)-1,6-Dihydroxycyclohexa-2,4-diene-1-carboxylate; Cyclohexa-1,5-diene-1-carbonyl-CoA; 2-Aminobenzenesulfonate; 3-Sulfocatechol; 3-Hydroxypimeloyl-CoA; 3-Oxopimeloyl-CoA; 6-Carboxyhex-2-enoyl-CoA; 6-Hydroxycyclohex-1-ene-1-carbonyl-CoA; Cyclohexa-2,5-diene-1-carbonyl-CoA; Cyclohexa-1,4-diene-1-carbonyl-CoA; Cyclohex-1-ene-1-carbonyl-CoA; 2-Hydroxycyclohexane-1-carbonyl-CoA; 2-Oxocyclohexane-1-carbonyl-CoA; 6-Oxocyclohex-1-ene-1-carbonyl-CoA; Cyclohexane-1-carboxylate; Cyclohexane-1-carbonyl-CoA; (S)-5-Oxo-2,5-dihydrofuran-2-acetate

Name of this pathway: Benzoate degradation - Bifidobacterium longum DJO10A
KEGG pathway blj00362
Class: Metabolism > Xenobiotics biodegradation and metabolism
